A KEGG organism pathway
Organism: Photorhabdus laumondii subsp. laumondii DSPV002N (Prokaryotes > Bacteria > Enterobacteria > Photorhabdus)
Projected from a reference pathway through KEGG orthologs, so not all of it need apply to this organism.
Only part of this genome's gene assignments is listed here.

Reaction sequence 1 (genes listed for only part of it)
(1) L-Glutamate => 4-Aminobutanoate. Reaction R00261.
(2) 4-Aminobutanoate <=> Succinate semialdehyde. 4-Aminobutanoate + 2-Oxoglutarate <=> Succinate semialdehyde + L-Glutamate (R01648, EC 2.6.1.19). Catalysed by 4-aminobutyrate aminotransferase: A4R40_11715.
(3) Succinate semialdehyde => Succinate. Succinate semialdehyde + NAD+ + H2O <=> Succinate + NADH + H+ (R00713, EC 1.2.1.16). Catalysed by succinate-semialdehyde dehydrogenase / glutarate-semialdehyde dehydrogenase: gabD (A4R40_04920). Alternatively: Succinate semialdehyde + NADP+ + H2O <=> Succinate + NADPH + H+ (R00714, EC 1.2.1.16, 1.2.1.79). Catalysed by succinate-semialdehyde dehydrogenase / glutarate-semialdehyde dehydrogenase: gabD.

Further reactions
- L-Glutamate <=> Ammonia + 2-Oxoglutarate. L-Glutamate + NADP+ + H2O <=> 2-Oxoglutarate + Ammonia + NADPH + H+ (R00248, EC 1.4.1.13, 1.4.1.4). Catalysed by glutamate dehydrogenase (NADP+): A4R40_00615; glutamate synthase (NADPH) large chain: gltB (A4R40_19925); glutamate synthase (NADPH) small chain: A4R40_19930.
- L-Glutamine + 2-Oxoglutarate => L-Glutamate. 2 L-Glutamate + NADP+ <=> L-Glutamine + 2-Oxoglutarate + NADPH + H+ (R00114, EC 1.4.1.13). Catalysed by glutamate synthase (NADPH) large chain: gltB; glutamate synthase (NADPH) small chain: A4R40_19930.
- L-Glutamate => L-Glutamine. ATP + L-Glutamate + Ammonia <=> ADP + Orthophosphate + L-Glutamine (R00253, EC 6.3.1.2). Catalysed by glutamine synthetase: glnA (A4R40_01160).
- L-Glutamine => Ammonia + L-Glutamate. L-Glutamine + H2O <=> L-Glutamate + Ammonia (R00256, EC 3.5.1.2, 6.3.5.5). Catalysed by glutaminase: A4R40_05790; carbamoyl-phosphate synthase large subunit: carB (A4R40_02985); carbamoyl-phosphate synthase small subunit: A4R40_02980.
- L-Glutamine => Carbamoyl phosphate. 2 ATP + L-Glutamine + HCO3- + H2O <=> 2 ADP + Orthophosphate + L-Glutamate + Carbamoyl phosphate (R00575, EC 6.3.5.5). Catalysed by carbamoyl-phosphate synthase large subunit: carB; carbamoyl-phosphate synthase small subunit: A4R40_02980.
- L-Glutamine => D-Glucosamine 6-phosphate. L-Glutamine + D-Fructose 6-phosphate <=> L-Glutamate + D-Glucosamine 6-phosphate (R00768, EC 2.6.1.16). Catalysed by glutamine---fructose-6-phosphate transaminase (isomerizing): A4R40_00165.
- L-Glutamine => 5-Phosphoribosylamine. 5-Phosphoribosylamine + Diphosphate + L-Glutamate <=> L-Glutamine + 5-Phospho-alpha-D-ribose 1-diphosphate + H2O (R01072, EC 2.4.2.14). Catalysed by amidophosphoribosyltransferase: A4R40_15815.
- (S)-1-Pyrroline-5-carboxylate <=> L-Glutamate. (S)-1-Pyrroline-5-carboxylate + NAD+ + 2 H2O <=> L-Glutamate + NADH + H+ (R00707, EC 1.2.1.88). Catalysed by RHH-type transcriptional regulator, proline utilization regulon repressor / proline dehydrogenase / delta 1-pyrroline-5-carboxylate dehydrogenase: putA (A4R40_09800).
- (S)-1-Pyrroline-5-carboxylate <=> L-Glutamate. (S)-1-Pyrroline-5-carboxylate + NADP+ + 2 H2O <=> L-Glutamate + NADPH + H+ (R00708, EC 1.2.1.88). Catalysed by RHH-type transcriptional regulator, proline utilization regulon repressor / proline dehydrogenase / delta 1-pyrroline-5-carboxylate dehydrogenase: putA.
- L-Alanine <=> Pyruvate. L-Alanine + 2-Oxoglutarate <=> Pyruvate + L-Glutamate (R00258, EC 2.6.1.2). Catalysed by alanine-synthesizing transaminase: A4R40_15450.
- L-Aspartate <=> Oxaloacetate. L-Aspartate + 2-Oxoglutarate <=> Oxaloacetate + L-Glutamate (R00355, EC 2.6.1.1). Catalysed by aspartate aminotransferase: A4R40_08825.
- L-Aspartate => Oxaloacetate. L-Aspartate + H2O + Oxygen <=> Oxaloacetate + Ammonia + Hydrogen peroxide (R00357, EC 1.4.3.16). Catalysed by L-aspartate oxidase: A4R40_16690.
- L-Aspartate => L-Asparagine. ATP + L-Aspartate + Ammonia <=> AMP + Diphosphate + L-Asparagine (R00483, EC 6.3.1.1). Catalysed by aspartate--ammonia ligase: A4R40_00240.
- L-Asparagine => L-Aspartate. L-Asparagine + H2O <=> L-Aspartate + Ammonia (R00485, EC 3.5.1.1). Catalysed by L-asparaginase: ansB (A4R40_08180), ansA (A4R40_12695).
- L-Aspartate => Fumarate. L-Aspartate <=> Fumarate + Ammonia (R00490, EC 4.3.1.1). Catalysed by aspartate ammonia-lyase: aspA (A4R40_20530).
- L-Aspartate <=> L-Asparagine. ATP + L-Aspartate + L-Glutamine + H2O <=> AMP + Diphosphate + L-Asparagine + L-Glutamate (R00578, EC 6.3.5.4). Catalysed by asparagine synthase (glutamine-hydrolysing): A4R40_13805.
- L-Aspartate => N6-(1,2-Dicarboxyethyl)-AMP. GTP + IMP + L-Aspartate <=> GDP + Orthophosphate + N6-(1,2-Dicarboxyethyl)-AMP (R01135, EC 6.3.4.4). Catalysed by adenylosuccinate synthase: A4R40_03970, A4R40_22675.
- N6-(1,2-Dicarboxyethyl)-AMP => Fumarate. N6-(1,2-Dicarboxyethyl)-AMP <=> Fumarate + AMP (R01083, EC 4.3.2.2). Catalysed by adenylosuccinate lyase: A4R40_13990.
- L-Aspartate => N-Carbamoyl-L-aspartate. Carbamoyl phosphate + L-Aspartate <=> Orthophosphate + N-Carbamoyl-L-aspartate (R01397, EC 2.1.3.2). Catalysed by aspartate carbamoyltransferase catalytic subunit: A4R40_22240.
- L-Aspartate => N-(L-Arginino)succinate. ATP + L-Citrulline + L-Aspartate <=> AMP + Diphosphate + N-(L-Arginino)succinate (R01954, EC 6.3.4.5). Catalysed by argininosuccinate synthase: A4R40_22620, A4R40_23605.
- N-(L-Arginino)succinate => Fumarate. N-(L-Arginino)succinate <=> Fumarate + L-Arginine (R01086, EC 4.3.2.1). Catalysed by argininosuccinate lyase: A4R40_23600.

Name of this pathway: Alanine, aspartate and glutamate metabolism - Photorhabdus laumondii subsp. laumondii DSPV002N
KEGG pathway plum00250
Class: Metabolism > Amino acid metabolism
